One subsystem of Path2Models BMID000000142640, a genome-scale metabolic model of Helicobacter pylori (strain 908): 1 reaction and 1 gene.
The model assigns no subsystems; reactions are grouped by the KEGG pathway of their KEGG reaction, so a group may be only a fragment of its pathway. Arrows are two-way because the pipeline did not curate directions.

1. butanoyl-CoA:acetyl-CoA C-butanoyltransferase, EC 2.3.1.155, 2.3.1.16, 2.3.1.9
   CoA + 3-oxohexanoyl-CoA <-> acetyl-CoA(4-) + butanoyl-CoA  (intracellular)
   Genes: hp908_0708
   KEGG R01177

Subsystem: Fatty acid elongation